KBase model GCF_000019965.1: Folate biosynthesis
Organism: Opitutus terrae PB90-1
18 reactions and 13 genes.
The model file names no subsystems; reactions are grouped by the subsystem or pathway that their identifiers have in BiGG, VMH, KEGG or MetaCyc, so a group may be only a fragment of its pathway.

1. 5,6,7,8-tetrahydrobiopterin:NAD+ oxidoreductase, EC 1.5.1.34, 1.6.99.7
   NADH + H+ + Dihydrobiopterin ⇌ NAD + Tetrahydrobiopterin  (cytosol)
   Genes: OTER_RS19245

2. Tetrahydrobiopterin:NADP+ oxidoreductase, EC 1.1.1.153
   NADP + Tetrahydrobiopterin ⇌ NADPH + H+ + 6-Lactoyl-5,6,7,8-tetrahydropterin  (cytosol)
   Genes: OTER_RS07950

3. 6-Lactoyl-5,6,7,8-tetrahydropterin:NADP+ 2'-oxidoreductase, EC 1.1.1.153, 1.1.1.220
   NADP + 6-Lactoyl-5,6,7,8-tetrahydropterin ⇌ NADPH + H+ + 6-Pyruvoyltetrahydropterin  (cytosol)
   Genes: OTER_RS07950

4. 2-amino-4-hydroxy-6-(erythro-1,2,3-trihydroxypropyl) dihydropteridine triphosphate lyase, EC 4.2.3.12
   7,8-Dihydroneopterin 3'-triphosphate ⇌ Triphosphate + 6-Pyruvoyltetrahydropterin  (cytosol)
   Genes: OTER_RS07935

5. 5,6,7,8-tetrahydrobiopterin:NADP+ oxidoreductase, EC 1.5.1.34
   NADPH + H+ + Dihydrobiopterin ⇌ NADP + Tetrahydrobiopterin  (cytosol)
   Genes: OTER_RS19245

6. chorismate:L-glutamine aminotransferase, EC 2.6.1.85
   L-Glutamine + Chorismate ⇌ L-Glutamate + ADC  (cytosol)
   Genes: OTER_RS00875 or OTER_RS00875 or OTER_RS11925

7. 7,8-dihydropteroate:L-glutamate ligase (ADP-forming), EC 6.3.2.12, 6.3.2.17
   ATP + L-Glutamate + Dihydropteroate → ADP + Phosphate + H+ + Dihydrofolate  (cytosol)
   Genes: OTER_RS17805 and OTER_RS11935

8. Tetrahydrofolate:L-glutamate gamma-ligase (ADP-forming), EC 6.3.2.17
   ATP + L-Glutamate + Tetrahydrofolate → ADP + Phosphate + H+ + THF-L-glutamate  (cytosol)
   Genes: OTER_RS17805 and OTER_RS11935

9. 4-amino-4-deoxychorismate pyruvate-lyase, EC 4.1.3.38
   ADC → Pyruvate + H+ + ABEE  (cytosol)
   Genes: OTER_RS11930

10. 2-amino-4-hydroxy-6-hydroxymethyl-7,8-dihydropteridine-diphosphate:4-aminobenzoate 2-amino-4-hydroxydihydropteridine-6-methenyltransferase, EC 2.5.1.15
   ABEE + 2-Amino-4-hydroxy-6-hydroxymethyl-7-8-dihydropteridinediphosphate → PPi + H+ + Dihydropteroate  (cytosol)
   Genes: OTER_RS11920

11. 2-amino-4-hydroxy-6-hydroxymethyl-7,8-dihydropteridine:4-aminobenzoate 2-amino-4-hydroxydihydropteridine-6-methenyltransferase, EC 2.5.1.15
   ABEE + 6-hydroxymethyl dihydropterin ⇌ H2O + Dihydropteroate  (cytosol)
   Genes: OTER_RS11920

12. GTP 8,9-hydrolase, EC 3.5.4.16
   H2O + GTP → Formamidopyrimidine nucleoside triphosphate  (cytosol)
   Genes: OTER_RS10835 or OTER_RS07940

13. formamidopyrimidine nucleoside triphosphate amidohydrolase, EC 3.5.4.16
   H2O + Formamidopyrimidine nucleoside triphosphate ⇌ Formate + H+ + 2,5-Diaminopyrimidine nucleoside triphosphate  (cytosol)
   Genes: OTER_RS10835 or OTER_RS07940

14. 2,5-Diaminopyrimidine nucleoside triphosphate mutase, EC 3.5.4.16
   2,5-Diaminopyrimidine nucleoside triphosphate ⇌ 2,5-Diamino-6-(5'-triphosphoryl-3',4'-trihydroxy-2'-oxopentyl)- amino-4-oxopyrimidine  (cytosol)
   Genes: OTER_RS10835 or OTER_RS07940

15. 2-Amino-4-hydroxy-6-(erythro-1,2,3-trihydroxypropyl) dihydropteridine triphosphate hydrolase, EC 3.5.4.16
   2,5-Diamino-6-(5'-triphosphoryl-3',4'-trihydroxy-2'-oxopentyl)- amino-4-oxopyrimidine → H2O + 7,8-Dihydroneopterin 3'-triphosphate  (cytosol)
   Genes: OTER_RS10835 or OTER_RS07940

16. 2-Amino-4-hydroxy-6-(erythro-1,2,3-trihydroxypropyl) dihydropteridine triphosphate phosphohydrolase (alkaline optimum), EC 3.1.3.1
   3 H2O + 7,8-Dihydroneopterin 3'-triphosphate → 3 Phosphate + 3 H+ + Dihydroneopterin  (cytosol)

17. 2-amino-4-hydroxy-6-(D-erythro-1,2,3-trihydroxypropyl)-7,8-dihydropteridine glycolaldehyde-lyase, EC 4.1.2.25
   Dihydroneopterin ⇌ Glycolaldehyde + 6-hydroxymethyl dihydropterin  (cytosol)
   Genes: OTER_RS11915

18. ATP:2-amino-4-hydroxy-6-hydroxymethyl-7,8-dihydropteridine 6'-pyrophosphotransferase, EC 2.7.6.3
   ATP + 6-hydroxymethyl dihydropterin ⇌ AMP + H+ + 2-Amino-4-hydroxy-6-hydroxymethyl-7-8-dihydropteridinediphosphate  (cytosol)
   Genes: OTER_RS11910

Genes: OTER_RS11920, OTER_RS11915, OTER_RS10835, OTER_RS07940, OTER_RS07950, OTER_RS11910, OTER_RS07935, OTER_RS19245, OTER_RS11930, OTER_RS00875, OTER_RS11925, OTER_RS17805, OTER_RS11935